SRR9205717.asm1 (Gibbons-Lab/2021_microbiome_course_data): Butanoate metabolism
Organism: an organism or community that the file does not name
17 reactions and 18 genes.
The model file names no subsystems; reactions are grouped by the subsystem or pathway that their identifiers have in BiGG, VMH, KEGG or MetaCyc, so a group may be only a fragment of its pathway.

1. AAAN
   Acetaldehyde + Acetyl-CoA + H+ + NADH ⇌ S-acetoin + CoA + NAD+  (cytosol)
   Genes: k141_119_90 and k141_34_32

2. Alcohol dehydrogenase (butanol) NADP depnedent (ALCD4y), EC 1.1.1.-, 1.1.1.1, 1.1.1.188, 1.1.1.2, 1.1.1.21
   Butanol + NADP+ → Butanal + H+ + NADPH  (cytosol)
   Genes: k141_65_419

3. Butanol synthase (BTS), EC 1.1.1.-
   Butanal + H+ + NADH ⇌ 1-Butanol + NAD+  (cytosol)
   Genes: k141_107_59 or k141_113_161 or k141_61_89 or k141_65_419

4. Butanol synthase (NADPH) (BTS_nadph), EC 1.1.1.-, 1.1.1.1, 1.1.1.188, 1.1.1.2, 1.1.1.21
   Butanal + H+ + NADPH → 1-Butanol + NADP+  (cytosol)
   Genes: k141_65_419

5. 3-HYDROXYBUTYRATE-DEHYDROGENASE-RXN (BDH), EC 1.1.1.30
   (R)-3-Hydroxybutanoate + NAD+ ⇌ Acetoacetate + H+ + NADH  (cytosol)
   Genes: k141_119_132 or k141_131_14

6. R R  butanediol dehydrogenase (BTDD_RR), EC 1.1.1.4
   R R 2 3 Butanediol + NAD+ ⇌ R Acetoin + H+ + NADH  (cytosol)
   Genes: k141_13_18 or k141_13_90 or k141_65_237

7. Acetoin dehydrogenase (ACTD), EC 1.1.1.303
   R Acetoin + NAD+ → Diacetyl + H+ + NADH  (cytosol)
   Genes: k141_131_14

8. ACTD_1
   Diacetyl + NADH + H+ → R Acetoin + NAD+  (cytosol)
   Genes: k141_65_433

9. Acetoin dehydrogenase (ACTDa)
   R Acetoin + NADP+ → Diacetyl + H+ + NADPH  (cytosol)
   Genes: k141_131_14

10. SAOR
   Diacetyl + NADH + H+ → S-acetoin + NAD+  (cytosol)
   Genes: k141_65_433

11. Butyrate kinase (BUTKr), EC 2.7.2.7
   ATP + Butyrate (n-C4:0) ⇌ ADP + Butanoyl phosphate  (cytosol)
   Genes: k141_8_77

12. Phosphate butyryltransferase (PBUTT), EC 2.3.1.19
   Butanoyl-CoA + Phosphate ⇌ Butanoyl phosphate + CoA  (cytosol)
   Genes: k141_65_312 or k141_8_76

13. HCO3 equilibration reaction (HCO3E), EC 4.2.1.1
   CO2 + H2O ⇌ H+ + Bicarbonate  (cytosol)
   Genes: k141_119_77 or k141_130_47 (can also be spontaneous)

14. T2ECR
   Crotonoyl-CoA + H+ + NADPH → Butanoyl-CoA + NADP+  (cytosol)
   Genes: k141_12_24

15. BNOCA
   Butanoyl-CoA + H+ + NADPH → Butanal + CoA + NADP+  (cytosol)
   Genes: k141_65_419

16. Butyryl-coA reductase (NADH) (BTCOARx), EC 1.2.1.10, 1.2.1.57, 1.2.1.87
   Butanoyl-CoA + H+ + NADH → Butanal + CoA + NAD+  (cytosol)
   Genes: k141_65_419

17. VACOAI_2
   4 H+ + Vinylacetyl-CoA ⇌ Crotonyl-CoA  (cytosol)

Genes: k141_119_90, k141_34_32, k141_131_14, k141_65_433, k141_65_419, k141_119_132, k141_13_18, k141_13_90, k141_65_237, k141_107_59, k141_113_161, k141_61_89, k141_8_77, k141_119_77, k141_130_47, k141_65_312, k141_8_76, k141_12_24